Path2Models BMID000000142838: Phenylalanine, tyrosine and tryptophan biosynthesis
Organism: Neisseria meningitidis serogroup A (strain WUE 2594)
31 reactions and 18 genes.
The model assigns no subsystems; reactions are grouped by the KEGG pathway of their KEGG reaction, so a group may be only a fragment of its pathway. Arrows are two-way because the pipeline did not curate directions.

1. L-serine hydro-lyase [adding 1-C-(indol-3-yl)glycerol 3-phosphate; L-tryptophan and glyceraldehyde-3-phosphate-forming], EC 4.2.1.20
   H2O + D-glyceraldehyde 3-phosphate + L-tryptophan zwitterion <=> L-serine + (1S,2R)-1-C-(indol-3-yl)glycerol 3-phosphate(2-)  (intracellular)
   Genes: NMAA_0514 or NMAA_0536

2. (1S,2R)-1-C-(indol-3-yl)glycerol 3-phosphate D-glyceraldehyde-3-phosphate-lyase, EC 4.1.2.8, 4.2.1.20
   indole + D-glyceraldehyde 3-phosphate <=> (1S,2R)-1-C-(indol-3-yl)glycerol 3-phosphate(2-)  (intracellular)
   Genes: NMAA_0514

3. 1-(2-Carboxyphenylamino)-1-deoxy-D-ribulose-5-phosphate carboxy-lyase(cyclizing), EC 4.1.1.48
   H(+) + 1-(2-carboxylatophenylamino)-1-deoxy-D-ribulose 5-phosphate(3-) <=> CO(2) + H2O + (1S,2R)-1-C-(indol-3-yl)glycerol 3-phosphate(2-)  (intracellular)
   Genes: NMAA_1705

4. prephenate hydro-lyase (decarboxylating; phenylpyruvate-forming), EC 1.3.1.12, 4.2.1.51, 4.2.1.91
   H(+) + prephenate <=> CO(2) + H2O + keto-phenylpyruvate  (intracellular)
   Genes: NMAA_1492

5. L-arogenate hydro-lyase (decarboxylating; L-phenylalanine-forming), EC 4.2.1.51, 4.2.1.91
   H(+) + L-arogenate(1-) <=> CO(2) + H2O + L-phenylalanine  (intracellular)
   Genes: NMAA_1492

6. Prephenate:NAD+ oxidoreductase(decarboxylating), EC 1.3.1.12, 1.3.1.43, 1.3.1.52
   prephenate + NAD(+) <=> NADH(2-) + CO(2) + 3-(4-hydroxyphenyl)pyruvate  (intracellular)
   Genes: NMAA_1496

7. L-tyrosine:2-oxoglutarate aminotransferase, EC 2.6.1.1, 2.6.1.5, 2.6.1.57, 2.6.1.9
   2-oxoglutarate + L-tyrosine zwitterion <=> 3-(4-hydroxyphenyl)pyruvate + L-glutamate  (intracellular)
   Genes: NMAA_1263 or NMAA_1395

8. Prephenate:NADP+ oxidoreductase(decarboxylating), EC 1.3.1.13, 1.3.1.43
   CO(2) + 3-(4-hydroxyphenyl)pyruvate + NADPH <=> NADP(+) + prephenate  (intracellular)
   Genes: NMAA_1496

9. Shikimate:NADP+ 3-oxidoreductase, EC 1.1.1.25, 1.1.1.282
   H(+) + NADPH + 3-Dehydroshikimate <=> NADP(+) + shikimate  (intracellular)
   Genes: NMAA_1571

10. ATP:shikimate 3-phosphotransferase, EC 2.7.1.71
   H(+) + 3-phosphoshikimate + ADP <=> ATP + shikimate  (intracellular)
   Genes: NMAA_0330

11. Shikimate:pyrroloquinoline-quinone 3-oxidoreductase, EC 1.1.5.8, 1.1.99.25
   3-Dehydroshikimate + pyrroloquinoline quinol(3-) <=> pyrroloquinoline quinone + shikimate  (intracellular)
   Genes: NMAA_1571

12. shikimate:NAD+ 3-oxidoreductase, EC 1.1.1.-, 1.1.1.25, 1.1.1.282
   H(+) + NADH(2-) + 3-Dehydroshikimate <=> shikimate + NAD(+)  (intracellular)
   Genes: NMAA_1571

13. L-phenylalanine:NAD+ oxidoreductase (deaminating), EC 1.4.1.20, 1.4.1.9
   H2O + NAD(+) + L-phenylalanine <=> H(+) + NADH(2-) + NH4(+) + keto-phenylpyruvate  (intracellular)
   Genes: NMAA_1263 or NMAA_1395

14. chorismate pyruvate-lyase (amino-accepting; anthranilate-forming), EC 4.1.3.27
   H(+) + anthranilate + H2O + pyruvate <=> NH4(+) + chorismate(2-)  (intracellular)
   Genes: NMAA_0763 or NMAA_0817

15. 5-O-(1-Carboxyvinyl)-3-phosphoshikimate phosphate-lyase (chorismate-forming), EC 4.2.3.5
   chorismate(2-) + phosphate <=> 5-O-(1-carboxylatovinyl)-3-phosphonatoshikimate  (intracellular)
   Genes: NMAA_1397

16. Phosphoenolpyruvate:3-phosphoshikimate 5-O-(1-carboxyvinyl)-transferase, EC 2.5.1.19
   3-phosphoshikimate + phosphoenolpyruvate <=> 5-O-(1-carboxylatovinyl)-3-phosphonatoshikimate + phosphate  (intracellular)
   Genes: NMAA_1143

17. Chorismate pyruvate-lyase (amino-accepting), EC 4.1.3.27
   H(+) + anthranilate + pyruvate + L-glutamate <=> chorismate(2-) + L-glutamine zwitterion  (intracellular)
   Genes: NMAA_0763 or NMAA_0817

18. Chorismate pyruvatemutase, EC 5.4.99.5
   chorismate(2-) <=> prephenate  (intracellular)
   Genes: NMAA_1492

19. L-arogenate:2-oxoglutarate aminotransferase, EC 2.6.1.57, 2.6.1.78
   oxaloacetate + L-arogenate(1-) <=> L-aspartate(1-) + prephenate  (intracellular)
   Genes: NMAA_1395

20. L-arogenate:2-oxoglutarate aminotransferase, EC 2.6.1.79
   2-oxoglutarate + L-arogenate(1-) <=> prephenate + L-glutamate  (intracellular)
   Genes: NMAA_1395

21. L-Phenylalanine:2-oxoglutarate aminotransferase, EC 2.6.1.1, 2.6.1.24, 2.6.1.42, 2.6.1.5, 2.6.1.57, 2.6.1.58, 2.6.1.60, 2.6.1.7, 2.6.1.9
   2-oxoglutarate + L-phenylalanine <=> keto-phenylpyruvate + L-glutamate  (intracellular)
   Genes: NMAA_1395 or NMAA_1263

22. L-Phenylalanine:oxygen oxidoreductase (deaminating), EC 1.4.3.2
   H2O + dioxygen + L-phenylalanine <=> NH4(+) + keto-phenylpyruvate + hydrogen peroxide  (intracellular)
   Genes: NMAA_1263 or NMAA_1395

23. L-Tyrosine:oxygen oxidoreductase (deaminating), EC 1.4.3.2
   H(+) + H2O + dioxygen + L-tyrosine zwitterion <=> H(+) + NH4(+) + 3-(4-hydroxyphenyl)pyruvate + hydrogen peroxide  (intracellular)
   Genes: NMAA_1263 or NMAA_1395

24. L-tyrosine:pyruvate aminotransferase, EC 2.6.1.58
   pyruvate + L-tyrosine zwitterion <=> 3-(4-hydroxyphenyl)pyruvate + L-alanine zwitterion  (intracellular)
   Genes: NMAA_1263 or NMAA_1395

25. L-phenylalanine:pyruvate aminotransferase, EC 2.6.1.58
   pyruvate + L-phenylalanine <=> keto-phenylpyruvate + L-alanine zwitterion  (intracellular)
   Genes: NMAA_1263 or NMAA_1395

26. L-serine hydro-lyase (adding indole; L-tryptophan-forming), EC 4.2.1.122, 4.2.1.20
   H2O + L-tryptophan zwitterion <=> indole + L-serine  (intracellular)
   Genes: NMAA_0536 or NMAA_0514

27. Phosphoenolpyruvate:D-erythrose-4-phosphate C-(1-carboxyvinyl)transferase (phosphate hydrolysing, 2-carboxy-2-oxoethyl-forming), EC 2.5.1.54, 4.1.2.15
   H2O + D-erythrose 4-phosphate(2-) + phosphoenolpyruvate <=> 7-phospho-2-dehydro-3-deoxy-D-arabino-heptonate + phosphate  (intracellular)
   Genes: NMAA_1680

28. 2-Dehydro-3-deoxy-D-arabino-heptonate 7-phosphate phosphate-lyase (cyclyzing), EC 4.2.3.4, 4.6.1.3
   (-)-3-dehydroquinate + phosphate <=> 7-phospho-2-dehydro-3-deoxy-D-arabino-heptonate  (intracellular)
   Genes: NMAA_0329

29. N-(5-Phospho-D-ribosyl)anthranilate:pyrophosphate phosphoribosyl-transferase, EC 2.4.2.18
   anthranilate + 5-phosphoribosyl diphosphate <=> diphosphate(3-) + N-(5-phosphonato-beta-D-ribosyl)anthranilate  (intracellular)
   Genes: NMAA_0764

30. N-(5-Phospho-beta-D-ribosyl)anthranilate ketol-isomerase, EC 5.3.1.24
   N-(5-phosphonato-beta-D-ribosyl)anthranilate <=> 1-(2-carboxylatophenylamino)-1-deoxy-D-ribulose 5-phosphate(3-)  (intracellular)
   Genes: NMAA_0525

31. 3-Dehydroquinate hydro-lyase, EC 4.2.1.10
   H2O + 3-Dehydroshikimate <=> (-)-3-dehydroquinate  (intracellular)
   Genes: NMAA_1158